One subsystem of 59610.0 (lanl/friendlyNets), a genome-scale metabolic model of Desulforamulus reducens: 55 reactions and 47 genes.
The model file names no subsystems; reactions are grouped by the subsystem or pathway that their identifiers have in BiGG, VMH, KEGG or MetaCyc, so a group may be only a fragment of its pathway.

1. XTP pyrophosphohydrolase, EC 3.6.1.-, 3.6.1.19, 3.6.1.66
   XTP + H2O -> XMP + PPi + 2 H+  (cytosol)
   Genes: ABO51189.1

2. Xanthosine-5'-phosphate:L-glutamine amido-ligase (AMP-forming), EC 6.3.5.2
   H2O + ATP + L-Glutamine + XMP -> PPi + AMP + L-Glutamate + 3 H+ + GMP  (cytosol)
   Genes: ABO50885.1 or ABO50885.1

3. Guanosine 5'-monophosphate phosphohydrolase, EC 3.1.3.5
   GMP + H2O -> Guanosine + Phosphate  (cytosol)
   Genes: ABO50285.1 or ABO48673.1 or ABO49713.1

4. ATP:GMP phosphotransferase, EC 2.7.4.8
   ATP + H+ + GMP <-> ADP + GDP  (cytosol)
   Genes: ABO50227.1

5. Xanthosine 5'-phosphate phosphohydrolase, EC 3.1.3.5
   H2O + XMP -> Xanthosine + Phosphate  (cytosol)
   Genes: ABO50285.1 or ABO48673.1 or ABO49713.1

6. IMP:NAD+ oxidoreductase, EC 1.1.1.205
   H2O + NAD + IMP <-> NADH + H+ + XMP  (cytosol)
   Genes: ABO50427.1

7. guanosine-3',5'-bis(diphosphate) 3'-diphosphohydrolase, EC 3.1.7.2
   Guanosine 3',5'-bis(diphosphate) + H2O -> GDP + PPi  (cytosol)
   Genes: ABO49272.1

8. ATP:AMP phosphotransferase, EC 2.7.4.3
   ATP + AMP + H+ <-> 2 ADP  (cytosol)
   Genes: ABO50245.1

9. Adenine aminohydrolase, EC 3.5.4.2
   Adenine + H2O + H+ -> NH3 + HYXN  (cytosol)
   Genes: ABO51275.1

10. IMP:diphosphate phospho-D-ribosyltransferase, EC 2.4.2.8
   PRPP + HYXN -> IMP + PPi + H+  (cytosol)
   Genes: ABO50886.1

11. IMP:L-aspartate ligase (GDP-forming), EC 6.3.4.4
   GTP + L-Aspartate + IMP -> Phosphate + GDP + 2 H+ + Adenylosuccinate  (cytosol)
   Genes: ABO51800.1

12. N6-(1,2-dicarboxyethyl)AMP AMP-lyase (fumarate-forming), EC 4.3.2.2
   Adenylosuccinate <-> AMP + Fumarate  (cytosol)
   Genes: ABO50880.1 or ABO50880.1

13. 1-(5'-Phosphoribosyl)-5-amino-4-(N-succinocarboxamide)-imidazole AMP-lyase, EC 4.3.2.2
   SAICAR <-> H+ + Fumarate + AICAR  (cytosol)
   Genes: ABO50880.1

14. 1-(5'-Phosphoribosyl)-5-amino-4-imidazolecarboxamide:pyrophosphate phosphoribosyltransferase, EC 2.4.2.7
   AICAR + PPi + H+ <-> 5-Amino-4-imidazolecarboxyamide + PRPP  (cytosol)
   Genes: ABO49271.1

15. AMP:diphosphate phospho-D-ribosyltransferase, EC 2.4.2.7, 2.4.2.8
   PRPP + Adenine -> PPi + AMP + H+  (cytosol)
   Genes: ABO49271.1

16. 5-phosphoribosylamine:diphosphate phospho-alpha-D-ribosyltransferase (glutamate-amidating), EC 2.4.2.14
   H2O + L-Glutamine + PRPP -> 5-Phosphoribosylamine + PPi + L-Glutamate + H+  (cytosol)
   Genes: ABO50875.1

17. 5-Phospho-D-ribosylamine:glycine ligase (ADP-forming), EC 6.3.4.13
   ATP + Glycine + 5-Phosphoribosylamine -> ADP + Phosphate + H+ + GAR  (cytosol)
   Genes: ABO50871.1

18. 10-Formyltetrahydrofolate:5'-phosphoribosylglycinamide formyltransferase, EC 2.1.2.2
   10-Formyltetrahydrofolate + GAR <-> H+ + Tetrahydrofolate + N-Formyl-GAR  (cytosol)
   Genes: ABO50873.1

19. 10-Formyltetrahydrofolate:5'-phosphoribosyl-5-amino-4-imidazolecarboxamide formyltransferase, EC 2.1.2.3
   10-Formyltetrahydrofolate + AICAR <-> Tetrahydrofolate + FAICAR  (cytosol)
   Genes: ABO50872.1

20. IMP 1,2-hydrolase (decyclizing), EC 2.1.2.3, 3.5.4.10
   H2O + IMP <-> FAICAR  (cytosol)
   Genes: ABO50872.1

21. 5'-Phosphoribosylformylglycinamide:L-glutamine amido-ligase (ADP-forming), EC 6.3.5.3
   H2O + ATP + L-Glutamine + N-Formyl-GAR -> ADP + Phosphate + L-Glutamate + H+ + 5'-Phosphoribosylformylglycinamidine  (cytosol)
   Genes: ABO50876.1 and ABO50877.1 and ABO50878.1

22. 2-(Formamido)-N1-(5-phosphoribosyl)acetamidine cyclo-ligase (ADP-forming), EC 6.3.3.1
   5'-Phosphoribosylformylglycinamidine + ATP -> AIR + ADP + Phosphate + H+  (cytosol)
   Genes: ABO50874.1

23. GMP:diphosphate 5-phospho-alpha-D-ribosyltransferase, EC 2.4.2.22, 2.4.2.7, 2.4.2.8
   Guanine + PRPP -> PPi + H+ + GMP  (cytosol)
   Genes: ABO50886.1

24. XMP:pyrophosphate phosphoribosyltransferase, EC 2.4.2.22, 2.4.2.8
   PRPP + XAN -> PPi + H+ + XMP  (cytosol)
   Genes: ABO50690.1

25. Inosine 5'-monophosphate phosphohydrolase, EC 3.1.3.5, 3.1.3.99
   H2O + IMP -> Inosine + Phosphate  (cytosol)
   Genes: ABO50285.1 or ABO48673.1 or ABO49713.1

26. hypoxanthine:NAD+ oxidoreductase, EC 1.17.1.4
   H2O + NAD + HYXN <-> XAN + NADH + H+  (cytosol)
   Genes: ABO51277.1 or ABO51279.1 or ABO50033.1 or ABO51276.1 or ABO51278.1 or ABO50032.1 or ABO51274.1 or ABO50034.1 or ABO51280.1

27. xanthine:NAD+ oxidoreductase, EC 1.1.1.204, 1.17.1.4
   H2O + NAD + XAN -> Urate + NADH + H+  (cytosol)
   Genes: (ABO51274.1 or ABO50034.1 or ABO51280.1) and (ABO51277.1 or ABO51279.1 or ABO50033.1) and (ABO51276.1 or ABO51278.1 or ABO50032.1)

28. 2'-Deoxyguanosine 5'-triphosphate:oxydized-thioredoxin 2'-oxidoreductase, EC 1.17.4.2
   GTP + trdrd -> H2O + dGTP + trdox  (cytosol)
   Genes: ABO49232.1 or ABO51097.1

29. dGTP:pyruvate 2-O-phosphotransferase, EC 2.7.1.40
   dGTP + Pyruvate <-> dGDP + Phosphoenolpyruvate + H+  (cytosol)
   Genes: ABO48929.1 or ABO50822.1

30. dATP:pyruvate 2-O-phosphotransferase, EC 2.7.1.40
   Pyruvate + dATP <-> Phosphoenolpyruvate + H+ + dADP  (cytosol)
   Genes: ABO48929.1 or ABO50822.1

31. ATP:dAMP phosphotransferase, EC 2.7.4.11, 2.7.4.3
   dAMP + ATP + H+ <-> ADP + dADP  (cytosol)
   Genes: ABO50245.1

32. ATP:dADP phosphotransferase, EC 2.7.4.6
   ATP + dADP <-> ADP + dATP  (cytosol)
   Genes: ABO48677.1

33. ATP:(d)GMP phosphotransferase, EC 2.7.4.12, 2.7.4.8
   ATP + H+ + dGMP <-> ADP + dGDP  (cytosol)
   Genes: ABO50227.1

34. ATP:dGDP phosphotransferase, EC 2.7.4.6
   ATP + dGDP <-> ADP + dGTP  (cytosol)
   Genes: ABO48677.1

35. 2'-Deoxyguanosine 5'-triphosphate diphosphohydrolase, EC 3.6.1.-, 3.6.1.19
   H2O + dGTP -> PPi + 2 H+ + dGMP  (cytosol)
   Genes: ABO48664.1

36. 2'-Deoxyguanosine 5'-monophosphate phosphohydrolase, EC 3.1.3.5
   dGMP + H2O -> Deoxyguanosine + Phosphate  (cytosol)
   Genes: ABO48673.1 or ABO49713.1 or ABO50285.1

37. ATP:GDP phosphotransferase, EC 2.7.4.6
   ATP + GDP <-> ADP + GTP  (cytosol)
   Genes: ABO48677.1

38. Adenosine 5'-monophosphate phosphohydrolase, EC 3.1.3.5
   H2O + AMP -> Adenosine + Phosphate  (cytosol)
   Genes: ABO50285.1

39. ATP:adenosine 5'-phosphotransferase, EC 2.7.1.20, 2.7.1.74
   ATP + Adenosine -> ADP + AMP + H+  (cytosol)

40. 5-carboxyamino-1-(5-phospho-D-ribosyl)imidazole carboxymutase, EC 5.4.99.18
   5-phosphoribosyl-5-carboxyaminoimidazole <-> 5'-Phosphoribosyl-4-carboxy-5-aminoimidazole  (cytosol)
   Genes: ABO50881.1

41. 1-(5-Phosphoribosyl)-5-amino-4-carboxyimidazole:L-aspartate ligase (ADP-forming), EC 6.3.2.6
   5'-Phosphoribosyl-4-carboxy-5-aminoimidazole + ATP + L-Aspartate -> SAICAR + ADP + Phosphate + H+  (cytosol)
   Genes: ABO50879.1

42. ATP:IDP phosphotransferase, EC 2.7.4.6
   IDP + ATP <-> ADP + ITP  (cytosol)
   Genes: ABO48677.1

43. Inosine 5'-triphosphate pyrophosphohydrolase, EC 3.6.1.-, 3.6.1.19, 3.6.1.8
   ITP + H2O -> PPi + 2 H+ + IMP  (cytosol)
   Genes: ABO51189.1

44. ADPribose ribophosphohydrolase, EC 3.6.1.-, 3.6.1.13, 3.6.1.21
   ADPribose + H2O -> AMP + 2 H+ + ribose-5-phosphate  (cytosol)
   Genes: ABO50422.1

45. ATP:sulfate adenylyltransferase, EC 2.7.7.4
   Sulfate + ATP -> PPi + APS  (cytosol)
   Genes: ABO49175.1

46. GTP:pyruvate 2-O-phosphotransferase, EC 2.7.1.40
   Pyruvate + GTP -> GDP + Phosphoenolpyruvate + H+  (cytosol)
   Genes: ABO48929.1 or ABO50822.1

47. ATP:GTP 3'-diphosphotransferase, EC 2.7.6.5
   ATP + GTP -> Guanosine 5'-triphosphate,3'-diphosphate + AMP + 2 H+  (cytosol)
   Genes: ABO49272.1

48. GTP phosphohydrolase (vesicle-releasing), EC 3.6.1.15, 3.6.1.5, 3.6.5.1
   H2O + GTP -> Phosphate + GDP + H+  (cytosol)
   Genes: ABO50242.1 or ABO49289.1

49. 2'-Deoxyadenosine 5'-monophosphate phosphohydrolase, EC 3.1.3.5
   H2O + dAMP -> Deoxyadenosine + Phosphate  (cytosol)
   Genes: ABO50285.1 or ABO48673.1 or ABO49713.1

50. GTP diphosphohydrolase (diphosphate-forming), EC 3.6.1.19, 3.6.1.8
   H2O + GTP -> PPi + 2 H+ + GMP  (cytosol)
   Genes: ABO48664.1

51. 2'-Deoxyguanosine 5'-diphosphate:oxidized-thioredoxin 2'-oxidoreductase, EC 1.17.4.1
   GDP + trdrd -> H2O + dGDP + trdox  (cytosol)
   Genes: ABO51175.1 or ABO49440.1 or ABO49300.1

52. ATP diphosphohydrolase (diphosphate-forming), EC 3.6.1.8
   H2O + ATP -> PPi + AMP + 2 H+  (cytosol)
   Genes: ABO48664.1

53. 2'-Deoxyinosine-5'-triphosphate pyrophosphohydrolase, EC 3.6.1.-, 3.6.1.19
   dITP + H2O -> dIMP + PPi + 2 H+  (cytosol)
   Genes: ABO51189.1

54. 2'-Deoxyadenosine 5'-triphosphate:oxydized-thioredoxin 2'-oxidoreductase, EC 1.17.4.2
   ATP + trdrd -> H2O + dATP + trdox  (cytosol)
   Genes: ABO49232.1 or ABO51097.1

55. rxn04457
   5-Hydroxy-2-oxo-4-ureido-2,5-dihydro-1H-imidazole-5-carboxylate -> (R)-Allantoin + CO2  (cytosol)

Genes: ABO50886.1, ABO50880.1, ABO49271.1, ABO51277.1, ABO51279.1, ABO50033.1, ABO51276.1, ABO51278.1, ABO50032.1, ABO51274.1, ABO50034.1, ABO51280.1, ABO51189.1, ABO49272.1, ABO50245.1, ABO51275.1, ABO50285.1, ABO48673.1, ABO49713.1, ABO48929.1, ABO50822.1, ABO50885.1, ABO49232.1, ABO51097.1, ABO50875.1, ABO48677.1, ABO51800.1, ABO50227.1, ABO50879.1, ABO50690.1, ABO50872.1, ABO50881.1, ABO50422.1, ABO50871.1, ABO49175.1, ABO50874.1, ABO50427.1, ABO50242.1, ABO49289.1, ABO48664.1, ABO50876.1, ABO50877.1, ABO50878.1, ABO51175.1, ABO49440.1, ABO49300.1, ABO50873.1

Subsystem: Purine metabolism